One subsystem of Path2Models BMID000000142817, a genome-scale metabolic model of Helicobacter pylori Rif2: 20 reactions and 17 genes.
The model assigns no subsystems; reactions are grouped by the KEGG pathway of their KEGG reaction, so a group may be only a fragment of its pathway. Arrows are two-way because the pipeline did not curate directions.

- UDP + D-glucosyllipopolysaccharide ⇌ 1-acyl-sn-glycero-3-phosphoserine + UDP-D-glucose(2-) in the intracellular. UDPglucose:lipopolysaccharide glucosyltransferase (EC 2.4.1.-, 2.4.1.58), encoded by C730_00795 or C730_07330. KEGG R01994.
- sedoheptulose 7-phosphate(2-) ⇌ D-glycero-beta-D-manno-heptose 7-phosphate in the intracellular. D-glycero-beta-D-manno-heptose-7-phosphate aldose-ketose-isomerase (EC 5.3.1.28), encoded by C730_04400. KEGG R05645.
- H(+) + D-glycero-beta-D-manno-heptose 1,7-bisphosphate + ADP ⇌ D-glycero-beta-D-manno-heptose 7-phosphate + ATP in the intracellular. ATP:D-glycero-beta-D-manno-heptose 7-phosphate 1-phosphotransferase (EC 2.7.1.167), encoded by C730_04405. KEGG R05646.
- D-glycero-beta-D-manno-heptose 1,7-bisphosphate + H2O ⇌ D-glycero-beta-D-manno-heptose 1-phosphate + phosphate in the intracellular. D-glycero-beta-D-manno-heptose 1,7-bisphosphate 7-phosphohydrolase (EC 3.1.3.82), encoded by C730_04415. KEGG R05647.
- H(+) + D-glycero-beta-D-manno-heptose 1-phosphate + ATP ⇌ diphosphate(3-) + ADP-D-glycero-D-manno-heptose(2-) in the intracellular. ATP:D-glycero-beta-D-manno-heptose 1-phosphate adenylyltransferase (EC 2.7.7.70), encoded by C730_04405. KEGG R05644.
- ADP-D-glycero-D-manno-heptose(2-) ⇌ ADP-L-glycero-beta-D-manno-heptose in the intracellular. ADP-D-glycero-D-manno-heptose 6-epimerase (EC 5.1.3.20), encoded by C730_04410. KEGG R05176.
- H(+) + diphosphate(3-) + CMP-3-deoxy-D-manno-octulosonate ⇌ CTP(3-) + 3-deoxy-D-manno-octulosonate in the intracellular. CTP:3-deoxy-D-manno-octulosonate cytidylyltransferase (EC 2.7.7.38), encoded by C730_01160. KEGG R03351.
- phosphate + 3-deoxy-D-manno-octulosonate ⇌ 8-phosphonato-3-deoxy-D-manno-oct-2-ulosonate(3-) + H2O in the intracellular. 3-Deoxy-D-manno-octulosonate-8-phosphate 8-phosphohydrolase (EC 3.1.3.45), encoded by C730_08135. KEGG R03350.
- D-arabinose 5-phosphate + H2O + phosphoenolpyruvate ⇌ 8-phosphonato-3-deoxy-D-manno-oct-2-ulosonate(3-) + phosphate in the intracellular. phosphoenolpyruvate:D-arabinose-5-phosphate C-(1-carboxyvinyl)transferase (phosphate-hydrolysing, 2-carboxy-2-oxoethyl-forming) (EC 2.5.1.55, 4.1.2.16), encoded by C730_00015. KEGG R03254.
- (KDO)2-(lauroyl)-lipid IVA + holo-[acyl-carrier protein] ⇌ a dodecanoyl-[acp] + (KDO)2-lipid IVA in the intracellular. R05146 (EC 2.3.1.-), encoded by C730_01415. KEGG R05146.
- H(+) + CMP + (KDO)2-lipid IVA ⇌ (KDO)-lipid IVA + CMP-3-deoxy-D-manno-octulosonate in the intracellular. CMP-3-deoxy-D-manno-oct-2-ulosonate:(KDO)-lipid IVA 3-deoxy-D-manno-oct-2-ulosonate transferase (EC 2.4.99.13), encoded by C730_04930. KEGG R05074, R06285.
- H(+) + (KDO)-lipid IVA + CMP ⇌ lipid IVA(4-) + CMP-3-deoxy-D-manno-octulosonate in the intracellular. CMP-3-deoxy-D-manno-oct-2-ulosonate:lipid IVA 3-deoxy-D-manno-oct-2-ulosonate transferase (EC 2.4.99.12), encoded by C730_04930. KEGG R04658.
- H(+) + lipid IVA(4-) + ADP ⇌ lipid A disaccharide + ATP in the intracellular. ATP:2,3,2',3'-tetrakis(3-hydroxytetradecanoyl)-D-glucosaminyl-beta-D-1,6-glucosaminyl-alpha-phosphate 4-O'-phosphotransferase (EC 2.7.1.130), encoded by C730_01660. KEGG R04657.
- H(+) + lipid A disaccharide + UDP ⇌ UDP-2,3-bis(3-hydroxytetradecanoyl)-D-glucosamine(2-) + lipid X(2-) in the intracellular. UDP-2,3-bis(3-hydroxytetradecanoyl)glucosamine:2,3-bis-(3-hydroxytetradecanoyl)-alpha-D-glucosaminyl-1-phosphate 2,3-bis(3-hydroxytetradecanoyl)-glucosaminyltransferase (EC 2.4.1.182), encoded by C730_04450. KEGG R04606.
- 2 H(+) + lipid X(2-) + UMP(2-) ⇌ UDP-2,3-bis(3-hydroxytetradecanoyl)-D-glucosamine(2-) + H2O in the intracellular. UDP-2,3-bis[(3R)-3-hydroxymyristoyl]-alpha-D-glucosamine 2,3-bis[(3R)-3-hydroxymyristoyl]-beta-D-glucosaminyl 1-phosphate phosphohydrolase (EC 3.6.1.54), encoded by C730_02000. KEGG R04549.
- UDP-2,3-bis(3-hydroxytetradecanoyl)-D-glucosamine(2-) + holo-[acyl-carrier protein] ⇌ (3R)-3-Hydroxytetradecanoyl-[acyl-carrier protein] + UDP-3-O-[(3R)-3-hydroxytetradecanoyl]-D-glucosamine(1-) in the intracellular. (3R)-3-hydroxymyristoyl-[acyl-carrier protein]:UDP-3-O-[(3R)-3-hydroxymyristoyl]-alpha-D-glucosamine N-acetyltransferase (EC 2.3.1.191), encoded by C730_00975. KEGG R04550.
- UDP-3-O-[(3R)-3-hydroxytetradecanoyl]-N-acetyl-alpha-D-glucosamine + holo-[acyl-carrier protein] ⇌ (3R)-3-Hydroxytetradecanoyl-[acyl-carrier protein] + UDP-N-acetyl-alpha-D-glucosamine(2-) in the intracellular. (R)-3-Hydroxytetradecanoly-[acyl-carrier-protein]:UDP-N-acetyl-glucosamine 3-O-(3-hydroxytetradecanoyl)transferase (EC 2.3.1.129), encoded by C730_07105. KEGG R04567.
- H2O + UDP-3-O-[(3R)-3-hydroxytetradecanoyl]-N-acetyl-alpha-D-glucosamine ⇌ UDP-3-O-[(3R)-3-hydroxytetradecanoyl]-D-glucosamine(1-) + acetate in the intracellular. UDP-3-O-[(3R)-3-hydroxymyristoyl]-N-acetylglucosamine amidohydrolase (EC 3.5.1.108), encoded by C730_05440. KEGG R04587.
- H2O + D-glycero-alpha-D-manno-heptose 1,7-bisphosphate ⇌ D-glycero-alpha-D-manno-heptose 1-phosphate + phosphate in the intracellular. D-glycero-alpha-D-manno-heptose 1,7-bisphosphate 7-phosphohydrolase (EC 3.1.3.83), encoded by C730_04415. KEGG R09771.
- sedoheptulose 7-phosphate(2-) ⇌ D-glycero-alpha-D-manno-heptose 7-phosphate in the intracellular. D-glycero-alpha-D-manno-heptose 7-phosphate aldose-ketose-isomerase (EC 5.3.1.28), encoded by C730_04400. KEGG R09769.

Subsystem: Lipopolysaccharide biosynthesis